Lactobacillus backii strain L101 (Tjmoutinho/Lactobacillus): Glycerolipid metabolism
Organism: Loigolactobacillus backii
3 reactions and 6 genes.
The model file names no subsystems; reactions are grouped by the subsystem or pathway that their identifiers have in BiGG, VMH, KEGG or MetaCyc, so a group may be only a fragment of its pathway.

reaction | equation | compartment | EC | gene rule | PMID
ATP:glycerol 3-phosphotransferase | ATP + Glycerol <-> ADP + H+ + Glycerol-3-phosphate | cytosol | 2.7.1.30 | 375175__SBML_DOTUSBML_DOT__peg_._1322 or 375175__SBML_DOTUSBML_DOT__peg_._2447 | -
Glycerol:NAD+ oxidoreductase | NAD + Glycerol <-> NADH + H+ + D-Glyceraldehyde | cytosol | 1.1.1.-, 1.1.1.1, 1.1.1.21 | 375175__SBML_DOTUSBML_DOT__peg_._1806 or 375175__SBML_DOTUSBML_DOT__peg_._540 or 375175__SBML_DOTUSBML_DOT__peg_._774 | -
propane-1,3-diol:NAD+ 1-oxidoreductase | NAD + 1,3-Propanediol <-> NADH + H+ + 3-Hydroxypropanal | cytosol | 1.1.1.202 | 375175__SBML_DOTUSBML_DOT__peg_._457 or 375175__SBML_DOTUSBML_DOT__peg_._457 | -

Genes: 375175__SBML_DOTUSBML_DOT__peg_._1322, 375175__SBML_DOTUSBML_DOT__peg_._2447, 375175__SBML_DOTUSBML_DOT__peg_._1806, 375175__SBML_DOTUSBML_DOT__peg_._540, 375175__SBML_DOTUSBML_DOT__peg_._774, 375175__SBML_DOTUSBML_DOT__peg_._457